C4 photosynthetic carbon assimilation cycle, NADP-ME type in an organism or community that the file does not name
Subsystem of iDK1463 (sys-bio/antimony), a genome-scale metabolic model of an organism or community that the file does not name. It holds 2 reactions.
The model file names no subsystems; reactions are grouped by the subsystem or pathway that their identifiers have in BiGG, VMH, KEGG or MetaCyc, so a group may be only a fragment of its pathway.

Boundary reactions, extracellular space, leaves the system: Pyruvate; L-Malate.